Nitrotoluene degradation - Brucella sp. 09RB8471
KEGG pathway brj00633
Organism: Brucella sp. 09RB8471 (Prokaryotes > Bacteria > Alphaproteobacteria > Brucella)
Genes are placed on KEGG's reference pathway by orthology. The organism may not use every step.
Class: Metabolism > Xenobiotics biodegradation and metabolism

## Reactions
Trinitrotoluene => 4-Hydroxylamino-2,6-dinitrotoluene. Trinitrotoluene + 2 NADPH + 2 H+ <=> 4-Hydroxylamino-2,6-dinitrotoluene + 2 NADP+ + H2O (R08014, EC 1.-.-.-). Catalysed by N-ethylmaleimide reductase: BKD03_02065.
Trinitrotoluene => 4-Hydroxylamino-2,6-dinitrotoluene. Trinitrotoluene + 2 NADH + 2 H+ <=> 4-Hydroxylamino-2,6-dinitrotoluene + 2 NAD+ + H2O (R08017, EC 1.-.-.-). Catalysed by N-ethylmaleimide reductase: BKD03_02065.
Trinitrotoluene => 2-Hydroxylamino-4,6-dinitrotoluene. Trinitrotoluene + 2 NADH + 2 H+ <=> 2-Hydroxylamino-4,6-dinitrotoluene + 2 NAD+ + H2O (R08042, EC 1.-.-.-). Catalysed by N-ethylmaleimide reductase: BKD03_02065.
